Psychrobacter_sp_A1_bc48_testmultiplegenomes (TheMEMOLab/SalmonMicrobialGenomeAtlas_SMGA): Transport, extracellular
Organism: an organism or community that the file does not name
95 reactions and 90 genes.

1. 2-Hydroxyphenylacetate transport in via proton symport reversible
   2-Hydroxyphenylacetate [extracellular space] + H+ [extracellular space] <=> 2-Hydroxyphenylacetate [cytosol] + H+ [cytosol]

2. Acetoacetate Transport via Proton Symport
   Acetoacetate [extracellular space] + H+ [extracellular space] <=> Acetoacetate [cytosol] + H+ [cytosol]
   Genes: Psychrobacter_sp._A1_bc48__testmultiplegenomes.RAST.CDS.2182

3. Acetaldehyde Reversible Transport
   Acetaldehyde [extracellular space] <=> Acetaldehyde [cytosol]

4. acetate transporter
   Acetate [extracellular space] <=> Acetate [cytosol]

5. Adenosylcobalamin transport via ABC system
   Adenosylcobalamin [extracellular space] + ATP [cytosol] + H2O [cytosol] => Adenosylcobalamin [cytosol] + ADP [cytosol] + H+ [cytosol] + phosphate [cytosol]
   Genes: Psychrobacter_sp._A1_bc48__testmultiplegenomes.RAST.CDS.1437

6. 2-oxoglutarate reversible transport via symport
   2-Oxoglutarate [extracellular space] + H+ [extracellular space] <=> 2-Oxoglutarate [cytosol] + H+ [cytosol]
   Genes: Psychrobacter_sp._A1_bc48__testmultiplegenomes.RAST.CDS.2758

7. D-alanyl-D-alanine (DalaDala) transport via ABC system
   D-Alanyl-D-alanine [extracellular space] + ATP [cytosol] + H2O [cytosol] => ADP [cytosol] + D-Alanyl-D-alanine [cytosol] + H+ [cytosol] + phosphate [cytosol]
   Genes: Psychrobacter_sp._A1_bc48__testmultiplegenomes.RAST.CDS.2555 or Psychrobacter_sp._A1_bc48__testmultiplegenomes.RAST.CDS.2557 or Psychrobacter_sp._A1_bc48__testmultiplegenomes.RAST.CDS.2552 or Psychrobacter_sp._A1_bc48__testmultiplegenomes.RAST.CDS.2554 or Psychrobacter_sp._A1_bc48__testmultiplegenomes.RAST.CDS.2556

8. L-asparagine reversible transport via proton symport
   L-asparagine [extracellular space] + H+ [extracellular space] <=> L-asparagine [cytosol] + H+ [cytosol]

9. L-aspartate transport via ABC system, EC 3.6.3.21
   L-aspartate [extracellular space] + ATP [cytosol] + H2O [cytosol] => ADP [cytosol] + L-aspartate [cytosol] + H+ [cytosol] + phosphate [cytosol]
   Genes: Psychrobacter_sp._A1_bc48__testmultiplegenomes.RAST.CDS.657 or Psychrobacter_sp._A1_bc48__testmultiplegenomes.RAST.CDS.655 or Psychrobacter_sp._A1_bc48__testmultiplegenomes.RAST.CDS.656 or Psychrobacter_sp._A1_bc48__testmultiplegenomes.RAST.CDS.654

10. L-aspartate reversible transport via proton symport
   L-aspartate [extracellular space] + H+ [extracellular space] <=> L-aspartate [cytosol] + H+ [cytosol]
   Genes: Psychrobacter_sp._A1_bc48__testmultiplegenomes.RAST.CDS.2885 or Psychrobacter_sp._A1_bc48__testmultiplegenomes.RAST.CDS.2883

11. Transport of (R)-3-hydroxybutanoate [extraorganism-cytosol](passive)
   (R)-3-hydroxybutyrate [extracellular space] <=> (R)-3-hydroxybutyrate [cytosol]
   Genes: Psychrobacter_sp._A1_bc48__testmultiplegenomes.RAST.CDS.1247

12. Biotin Reversible Transport via Proton Symport
   Biotin [extracellular space] + H+ [extracellular space] <=> Biotin [cytosol] + H+ [cytosol]

13. Butyrate Transport via Proton Symport, Reversible
   Butyrate [extracellular space] + H+ [extracellular space] <=> Butyrate [cytosol] + H+ [cytosol]
   Genes: Psychrobacter_sp._A1_bc48__testmultiplegenomes.RAST.CDS.2182

14. Calcium transport via proton antiport, irreversible
   calcium(2+) [extracellular space] + H+ [cytosol] => calcium(2+) [cytosol] + H+ [extracellular space]
   Genes: Psychrobacter_sp._A1_bc48__testmultiplegenomes.RAST.CDS.467

15. Cob(1)alamin transport via ABC system, EC 3.6.3.33
   ATP [cytosol] + Cob(I)alamin [extracellular space] + H2O [cytosol] => ADP [cytosol] + Cob(I)alamin [cytosol] + H+ [cytosol] + phosphate [cytosol]
   Genes: Psychrobacter_sp._A1_bc48__testmultiplegenomes.RAST.CDS.1437 and Psychrobacter_sp._A1_bc48__testmultiplegenomes.RAST.CDS.1632

16. Cob(II)alamin transport via ABC system
   ATP [cytosol] + Cob(II)alamin [extracellular space] + H2O [cytosol] => ADP [cytosol] + Cob(II)alamin [cytosol] + H+ [cytosol] + phosphate [cytosol]
   Genes: Psychrobacter_sp._A1_bc48__testmultiplegenomes.RAST.CDS.1437

17. cadmium transport out via ABC system, EC 3.6.3.3, 3.6.3.46
   ATP [cytosol] + Cadmium [cytosol] + H2O [cytosol] => ADP [cytosol] + Cadmium [extracellular space] + H+ [cytosol] + phosphate [cytosol]
   Genes: Psychrobacter_sp._A1_bc48__testmultiplegenomes.RAST.CDS.3136 or Psychrobacter_sp._A1_bc48__testmultiplegenomes.RAST.CDS.2588 or Psychrobacter_sp._A1_bc48__testmultiplegenomes.RAST.CDS.1011 or Psychrobacter_sp._A1_bc48__testmultiplegenomes.RAST.CDS.1044

18. cadmium transport out via antiport, reversible
   Cadmium [cytosol] + H+ [extracellular space] + potassium [extracellular space] <=> Cadmium [extracellular space] + H+ [cytosol] + potassium [cytosol]
   Genes: Psychrobacter_sp._A1_bc48__testmultiplegenomes.RAST.CDS.3142

19. potassium transport via uniport reversible (facilitated diffusion)
   potassium [extracellular space] <=> potassium [cytosol]

20. potassium proton antiporter irreversible
   H+ [extracellular space] + potassium [cytosol] => H+ [cytosol] + potassium [extracellular space]
   Genes: Psychrobacter_sp._A1_bc48__testmultiplegenomes.RAST.CDS.759

21. Potassium ABC transporter, EC 3.6.3.10, 3.6.3.12
   ATP [cytosol] + H2O [cytosol] + potassium [extracellular space] => ADP [cytosol] + H+ [cytosol] + potassium [cytosol] + phosphate [cytosol]
   Genes: Psychrobacter_sp._A1_bc48__testmultiplegenomes.RAST.CDS.1079 or Psychrobacter_sp._A1_bc48__testmultiplegenomes.RAST.CDS.1078 or Psychrobacter_sp._A1_bc48__testmultiplegenomes.RAST.CDS.1080

22. Zinc transport out via antiport
   H+ [extracellular space] + potassium [extracellular space] + Zinc [cytosol] <=> H+ [cytosol] + potassium [cytosol] + Zinc [extracellular space]
   Genes: Psychrobacter_sp._A1_bc48__testmultiplegenomes.RAST.CDS.3142

23. zinc transport via ABC system, EC 3.6.3.5
   ATP [cytosol] + H2O [cytosol] + Zinc [extracellular space] => ADP [cytosol] + H+ [cytosol] + phosphate [cytosol] + Zinc [cytosol]
   Genes: Psychrobacter_sp._A1_bc48__testmultiplegenomes.RAST.CDS.26 or Psychrobacter_sp._A1_bc48__testmultiplegenomes.RAST.CDS.29 or Psychrobacter_sp._A1_bc48__testmultiplegenomes.RAST.CDS.28

24. L-cysteinylglycine transport via ABC system
   ATP [cytosol] + L-cysteinylglycine [extracellular space] + H2O [cytosol] => ADP [cytosol] + L-cysteinylglycine [cytosol] + H+ [cytosol] + phosphate [cytosol]
   Genes: Psychrobacter_sp._A1_bc48__testmultiplegenomes.RAST.CDS.2555 or Psychrobacter_sp._A1_bc48__testmultiplegenomes.RAST.CDS.2557 or Psychrobacter_sp._A1_bc48__testmultiplegenomes.RAST.CDS.2552 or Psychrobacter_sp._A1_bc48__testmultiplegenomes.RAST.CDS.2554 or Psychrobacter_sp._A1_bc48__testmultiplegenomes.RAST.CDS.2556

25. choline transport via proton symport, reversible
   Choline [extracellular space] + H+ [extracellular space] <=> Choline [cytosol] + H+ [cytosol]
   Genes: Psychrobacter_sp._A1_bc48__testmultiplegenomes.RAST.CDS.2213 or Psychrobacter_sp._A1_bc48__testmultiplegenomes.RAST.CDS.2212 or Psychrobacter_sp._A1_bc48__testmultiplegenomes.RAST.CDS.2538 or Psychrobacter_sp._A1_bc48__testmultiplegenomes.RAST.CDS.2123

26. Chloride/proton antiport
   2 Chloride [extracellular space] + H+ [cytosol] <=> 2 Chloride [cytosol] + H+ [extracellular space]

27. CO2 Transporter via Diffusion
   CO2 [extracellular space] <=> CO2 [cytosol]

28. cobalt transport in/out via permease (no H+)
   Co2+ [cytosol] <=> Co2+ [extracellular space]
   Genes: Psychrobacter_sp._A1_bc48__testmultiplegenomes.RAST.CDS.2530

29. Fatty acid (dodecanoate) transport via facilitated irreversible diffusion
   laurate [extracellular space] <=> laurate [cytosol]

30. D-Lactate Transport via Proton Symport
   H+ [extracellular space] + D-lactate [extracellular space] <=> H+ [cytosol] + D-lactate [cytosol]

31. ethanol reversible transport via proton symport
   Ethanol [extracellular space] + H+ [extracellular space] <=> Ethanol [cytosol] + H+ [cytosol]

32. Glycoaldehydye reversible transport
   glycolaldehyde [extracellular space] <=> glycolaldehyde [cytosol]

33. L-glutamine transport via ABC system, EC 3.6.3.21
   ATP [cytosol] + L-glutamine [extracellular space] + H2O [cytosol] => ADP [cytosol] + L-glutamine [cytosol] + H+ [cytosol] + phosphate [cytosol]
   Genes: Psychrobacter_sp._A1_bc48__testmultiplegenomes.RAST.CDS.1764

34. L-glutamate transport via ABC system, EC 3.6.3.21
   ATP [cytosol] + L-glutamate [extracellular space] + H2O [cytosol] => ADP [cytosol] + L-glutamate [cytosol] + H+ [cytosol] + phosphate [cytosol]
   Genes: Psychrobacter_sp._A1_bc48__testmultiplegenomes.RAST.CDS.657 or Psychrobacter_sp._A1_bc48__testmultiplegenomes.RAST.CDS.655 or Psychrobacter_sp._A1_bc48__testmultiplegenomes.RAST.CDS.656 or Psychrobacter_sp._A1_bc48__testmultiplegenomes.RAST.CDS.654

35. L-glutamate transport via proton symport, reversible
   L-glutamate [extracellular space] + H+ [extracellular space] <=> L-glutamate [cytosol] + H+ [cytosol]
   Genes: Psychrobacter_sp._A1_bc48__testmultiplegenomes.RAST.CDS.2883 or Psychrobacter_sp._A1_bc48__testmultiplegenomes.RAST.CDS.2885

36. Glycine betaine transport via proton symport, reversible
   glycine betaine [extracellular space] + H+ [extracellular space] <=> glycine betaine [cytosol] + H+ [cytosol]
   Genes: Psychrobacter_sp._A1_bc48__testmultiplegenomes.RAST.CDS.2274

37. Gly-Cys ABC transporter
   ATP [cytosol] + Gly-Cys [extracellular space] + H2O [cytosol] => ADP [cytosol] + Gly-Cys [cytosol] + H+ [cytosol] + phosphate [cytosol]
   Genes: Psychrobacter_sp._A1_bc48__testmultiplegenomes.RAST.CDS.234 or Psychrobacter_sp._A1_bc48__testmultiplegenomes.RAST.CDS.235

38. H2O Transport via Diffusion
   H2O [extracellular space] <=> H2O [cytosol]

39. Heme transport via ABC system, EC 3.6.3.41
   ATP [cytosol] + H2O [cytosol] + Protoheme [extracellular space] => ADP [cytosol] + H+ [cytosol] + Protoheme [cytosol] + phosphate [cytosol]
   Genes: Psychrobacter_sp._A1_bc48__testmultiplegenomes.RAST.CDS.2873 or Psychrobacter_sp._A1_bc48__testmultiplegenomes.RAST.CDS.2872 or Psychrobacter_sp._A1_bc48__testmultiplegenomes.RAST.CDS.2874 or Psychrobacter_sp._A1_bc48__testmultiplegenomes.RAST.CDS.2871

40. Mercury (Hg+2) ABC transporter
   ATP [cytosol] + H2O [cytosol] + Hg2+ [cytosol] => ADP [cytosol] + H+ [cytosol] + Hg2+ [extracellular space] + phosphate [cytosol]
   Genes: Psychrobacter_sp._A1_bc48__testmultiplegenomes.RAST.CDS.2588 or Psychrobacter_sp._A1_bc48__testmultiplegenomes.RAST.CDS.3136 or Psychrobacter_sp._A1_bc48__testmultiplegenomes.RAST.CDS.1011 or Psychrobacter_sp._A1_bc48__testmultiplegenomes.RAST.CDS.1044

41. L-histidine transport via ABC system, EC 3.6.3.21
   ATP [cytosol] + H2O [cytosol] + L-histidine [extracellular space] => ADP [cytosol] + H+ [cytosol] + L-histidine [cytosol] + phosphate [cytosol]
   Genes: Psychrobacter_sp._A1_bc48__testmultiplegenomes.RAST.CDS.642 or Psychrobacter_sp._A1_bc48__testmultiplegenomes.RAST.CDS.2111 or Psychrobacter_sp._A1_bc48__testmultiplegenomes.RAST.CDS.2111 or Psychrobacter_sp._A1_bc48__testmultiplegenomes.RAST.CDS.2110

42. L-isoleucine reversible transport via proton symport
   H+ [extracellular space] + L-isoleucine [extracellular space] <=> H+ [cytosol] + L-isoleucine [cytosol]

43. L-Lactate Reversible Transport via Proton Symport
   H+ [extracellular space] + L-lactate [extracellular space] <=> H+ [cytosol] + L-lactate [cytosol]
   Genes: Psychrobacter_sp._A1_bc48__testmultiplegenomes.RAST.CDS.1820

44. na1[c]/malate symporter
   L-malate [extracellular space] + Sodium [extracellular space] <=> L-malate [cytosol] + Sodium [cytosol]
   Genes: Psychrobacter_sp._A1_bc48__testmultiplegenomes.RAST.CDS.2758

45. L-malate reversible transport via proton symport
   H+ [extracellular space] + L-malate [extracellular space] <=> H+ [cytosol] + L-malate [cytosol]
   Genes: Psychrobacter_sp._A1_bc48__testmultiplegenomes.RAST.CDS.2758

46. maltose transport via ABC system, EC 3.6.3.19
   ATP [cytosol] + H2O [cytosol] + Maltose [extracellular space] => ADP [cytosol] + H+ [cytosol] + Maltose [cytosol] + phosphate [cytosol]
   Genes: Psychrobacter_sp._A1_bc48__testmultiplegenomes.RAST.CDS.1089

47. D-methionine transport via ABC system
   ATP [cytosol] + H2O [cytosol] + D-Methionine [extracellular space] => ADP [cytosol] + H+ [cytosol] + D-Methionine [cytosol] + phosphate [cytosol]
   Genes: Psychrobacter_sp._A1_bc48__testmultiplegenomes.RAST.CDS.2868 and Psychrobacter_sp._A1_bc48__testmultiplegenomes.RAST.CDS.2867

48. L-methionine S-oxide transport via ABC system
   ATP [cytosol] + H2O [cytosol] + L-Methionine Sulfoxide [extracellular space] => ADP [cytosol] + H+ [cytosol] + L-Methionine Sulfoxide [cytosol] + phosphate [cytosol]
   Genes: Psychrobacter_sp._A1_bc48__testmultiplegenomes.RAST.CDS.2867 and Psychrobacter_sp._A1_bc48__testmultiplegenomes.RAST.CDS.2868

49. L-methionine R-oxide transport via ABC system
   ATP [cytosol] + H2O [cytosol] + L-methionine-R-sulfoxide [extracellular space] => ADP [cytosol] + H+ [cytosol] + L-methionine-R-sulfoxide [cytosol] + phosphate [cytosol]
   Genes: Psychrobacter_sp._A1_bc48__testmultiplegenomes.RAST.CDS.2868 and Psychrobacter_sp._A1_bc48__testmultiplegenomes.RAST.CDS.2867

50. L-methionine transport via ABC system
   ATP [cytosol] + H2O [cytosol] + L-methionine [extracellular space] => ADP [cytosol] + H+ [cytosol] + L-methionine [cytosol] + phosphate [cytosol]
   Genes: (Psychrobacter_sp._A1_bc48__testmultiplegenomes.RAST.CDS.2868 and Psychrobacter_sp._A1_bc48__testmultiplegenomes.RAST.CDS.2867) or Psychrobacter_sp._A1_bc48__testmultiplegenomes.RAST.CDS.2866

51. manganese transport in via proton symport
   H+ [extracellular space] + Mn2+ [extracellular space] => H+ [cytosol] + Mn2+ [cytosol]

52. sodium transport out via proton antiport
   H+ [extracellular space] + Sodium [cytosol] => H+ [cytosol] + Sodium [extracellular space]
   Genes: Psychrobacter_sp._A1_bc48__testmultiplegenomes.RAST.CDS.1118 or Psychrobacter_sp._A1_bc48__testmultiplegenomes.RAST.CDS.2300 or Psychrobacter_sp._A1_bc48__testmultiplegenomes.RAST.CDS.1442 or Psychrobacter_sp._A1_bc48__testmultiplegenomes.RAST.CDS.331 or Psychrobacter_sp._A1_bc48__testmultiplegenomes.RAST.CDS.2127 or Psychrobacter_sp._A1_bc48__testmultiplegenomes.RAST.CDS.2127 or Psychrobacter_sp._A1_bc48__testmultiplegenomes.RAST.CDS.91 or Psychrobacter_sp._A1_bc48__testmultiplegenomes.RAST.CDS.2887 or Psychrobacter_sp._A1_bc48__testmultiplegenomes.RAST.CDS.2872 or Psychrobacter_sp._A1_bc48__testmultiplegenomes.RAST.CDS.2874 or Psychrobacter_sp._A1_bc48__testmultiplegenomes.RAST.CDS.2871 or Psychrobacter_sp._A1_bc48__testmultiplegenomes.RAST.CDS.2873 or Psychrobacter_sp._A1_bc48__testmultiplegenomes.RAST.CDS.66 or Psychrobacter_sp._A1_bc48__testmultiplegenomes.RAST.CDS.434

53. Transport of Ammonium ion
   Ammonium [extracellular space] <=> Ammonium [cytosol]

54. nickel transport via ABC system, EC 3.6.3.24
   ATP [cytosol] + H2O [cytosol] + nickel [extracellular space] => ADP [cytosol] + H+ [cytosol] + nickel [cytosol] + phosphate [cytosol]
   Genes: Psychrobacter_sp._A1_bc48__testmultiplegenomes.RAST.CDS.1664

55. NMN permease
   NMN [extracellular space] => NMN [cytosol]
   Genes: Psychrobacter_sp._A1_bc48__testmultiplegenomes.RAST.CDS.1687 or Psychrobacter_sp._A1_bc48__testmultiplegenomes.RAST.CDS.2809

56. nitrite transport in via proton symport, reversible
   H+ [extracellular space] + Nitrite [extracellular space] <=> H+ [cytosol] + Nitrite [cytosol]
   Genes: Psychrobacter_sp._A1_bc48__testmultiplegenomes.RAST.CDS.1885

57. nitrate transport in via proton symport
   H+ [extracellular space] + Nitrate [extracellular space] => H+ [cytosol] + Nitrate [cytosol]
   Genes: Psychrobacter_sp._A1_bc48__testmultiplegenomes.RAST.CDS.1885

58. O2 transport in via diffusion
   O2 [extracellular space] => O2 [cytosol]

59. Oxalate secretion by diffusion
   oxalate(2-) [cytosol] => oxalate(2-) [extracellular space]

60. Lead (Pb+2) ABC transporter
   ATP [cytosol] + H2O [cytosol] + Lead [cytosol] => ADP [cytosol] + H+ [cytosol] + Lead [extracellular space] + phosphate [cytosol]
   Genes: Psychrobacter_sp._A1_bc48__testmultiplegenomes.RAST.CDS.1044 or Psychrobacter_sp._A1_bc48__testmultiplegenomes.RAST.CDS.1011 or Psychrobacter_sp._A1_bc48__testmultiplegenomes.RAST.CDS.3136 or Psychrobacter_sp._A1_bc48__testmultiplegenomes.RAST.CDS.2588

61. L-phenylalanine reversible transport via proton symport
   H+ [extracellular space] + L-phenylalanine [extracellular space] <=> H+ [cytosol] + L-phenylalanine [cytosol]

62. phosphate transport via ABC system, EC 3.6.3.27
   ATP [cytosol] + H2O [cytosol] + phosphate [extracellular space] => ADP [cytosol] + H+ [cytosol] + 2 phosphate [cytosol]
   Genes: Psychrobacter_sp._A1_bc48__testmultiplegenomes.RAST.CDS.332 or Psychrobacter_sp._A1_bc48__testmultiplegenomes.RAST.CDS.333 or Psychrobacter_sp._A1_bc48__testmultiplegenomes.RAST.CDS.335 or Psychrobacter_sp._A1_bc48__testmultiplegenomes.RAST.CDS.1775 or Psychrobacter_sp._A1_bc48__testmultiplegenomes.RAST.CDS.334

63. Transport of Orthophosphate
   H+ [extracellular space] + phosphate [extracellular space] <=> H+ [cytosol] + phosphate [cytosol]
   Genes: Psychrobacter_sp._A1_bc48__testmultiplegenomes.RAST.CDS.1228

64. Diphosphate export via proton symport
   H+ [cytosol] + Diphosphate [cytosol] => H+ [extracellular space] + Diphosphate [extracellular space]
   Genes: Psychrobacter_sp._A1_bc48__testmultiplegenomes.RAST.CDS.1228

65. Transport of Proline via Pat4
   L-proline [extracellular space] <=> L-proline [cytosol]
   Genes: Psychrobacter_sp._A1_bc48__testmultiplegenomes.RAST.CDS.2274

66. L-proline transport via ABC system
   ATP [cytosol] + H2O [cytosol] + L-proline [extracellular space] => ADP [cytosol] + H+ [cytosol] + phosphate [cytosol] + L-proline [cytosol]
   Genes: Psychrobacter_sp._A1_bc48__testmultiplegenomes.RAST.CDS.2111 or Psychrobacter_sp._A1_bc48__testmultiplegenomes.RAST.CDS.2111 or Psychrobacter_sp._A1_bc48__testmultiplegenomes.RAST.CDS.2110

67. L proline transport in via proton symport
   H+ [extracellular space] + L-proline [extracellular space] => H+ [cytosol] + L-proline [cytosol]
   Genes: Psychrobacter_sp._A1_bc48__testmultiplegenomes.RAST.CDS.2274

68. Na+/Proline-L Symporter
   Sodium [extracellular space] + L-proline [extracellular space] => Sodium [cytosol] + L-proline [cytosol]
   Genes: Psychrobacter_sp._A1_bc48__testmultiplegenomes.RAST.CDS.1270

69. Putrescine-ABC transport, EC 3.6.3.31
   ATP [cytosol] + H2O [cytosol] + Putrescine [extracellular space] => ADP [cytosol] + H+ [cytosol] + phosphate [cytosol] + Putrescine [cytosol]
   Genes: Psychrobacter_sp._A1_bc48__testmultiplegenomes.RAST.CDS.540 or Psychrobacter_sp._A1_bc48__testmultiplegenomes.RAST.CDS.2941 or (Psychrobacter_sp._A1_bc48__testmultiplegenomes.RAST.CDS.1091 or Psychrobacter_sp._A1_bc48__testmultiplegenomes.RAST.CDS.542) or Psychrobacter_sp._A1_bc48__testmultiplegenomes.RAST.CDS.541

70. Transport of Pyridoxal
   Pyridoxal [extracellular space] <=> Pyridoxal [cytosol]

71. riboflavin transport in via proton symport reversible
   H+ [extracellular space] + Riboflavin [extracellular space] <=> H+ [cytosol] + Riboflavin [cytosol]

72. Siroheme transport via ABC system
   ATP [cytosol] + H2O [cytosol] + Siroheme [extracellular space] => ADP [cytosol] + H+ [cytosol] + phosphate [cytosol] + Siroheme [cytosol]

73. sulfate transport in via proton symport
   H+ [extracellular space] + sulfate [extracellular space] <=> H+ [cytosol] + sulfate [cytosol]
   Genes: Psychrobacter_sp._A1_bc48__testmultiplegenomes.RAST.CDS.36 or Psychrobacter_sp._A1_bc48__testmultiplegenomes.RAST.CDS.2830

74. spermidine transport via ABC system, EC 3.6.3.31
   ATP [cytosol] + H2O [cytosol] + Spermidine [extracellular space] => ADP [cytosol] + H+ [cytosol] + phosphate [cytosol] + Spermidine [cytosol]
   Genes: Psychrobacter_sp._A1_bc48__testmultiplegenomes.RAST.CDS.540 or Psychrobacter_sp._A1_bc48__testmultiplegenomes.RAST.CDS.2941 or (Psychrobacter_sp._A1_bc48__testmultiplegenomes.RAST.CDS.542 or Psychrobacter_sp._A1_bc48__testmultiplegenomes.RAST.CDS.1091) or Psychrobacter_sp._A1_bc48__testmultiplegenomes.RAST.CDS.541

75. succinate transport via proton symport
   H+ [extracellular space] + Succinate [extracellular space] <=> H+ [cytosol] + Succinate [cytosol]

76. sulfate transport via ABC system, EC 3.6.3.25
   ATP [cytosol] + H2O [cytosol] + sulfate [extracellular space] => ADP [cytosol] + H+ [cytosol] + phosphate [cytosol] + sulfate [cytosol]
   Genes: (Psychrobacter_sp._A1_bc48__testmultiplegenomes.RAST.CDS.1714 or Psychrobacter_sp._A1_bc48__testmultiplegenomes.RAST.CDS.1715) and Psychrobacter_sp._A1_bc48__testmultiplegenomes.RAST.CDS.1717 and Psychrobacter_sp._A1_bc48__testmultiplegenomes.RAST.CDS.1716 and Psychrobacter_sp._A1_bc48__testmultiplegenomes.RAST.CDS.1718

77. Thiamine Transport in via Proton Antiport
   H+ [cytosol] + Thiamin [extracellular space] <=> H+ [extracellular space] + Thiamin [cytosol]

78. thymine transport in via proton symport
   H+ [extracellular space] + Thymine [extracellular space] => H+ [cytosol] + Thymine [cytosol]
   Genes: Psychrobacter_sp._A1_bc48__testmultiplegenomes.RAST.CDS.1973 or Psychrobacter_sp._A1_bc48__testmultiplegenomes.RAST.CDS.1069

79. L-tryptophan reversible transport via proton symport
   H+ [extracellular space] + L-tryptophan [extracellular space] <=> H+ [cytosol] + L-tryptophan [cytosol]

80. thiosulfate transport via ABC system, EC 3.6.3.25
   ATP [cytosol] + H2O [cytosol] + thiosulfate(2-) [extracellular space] => ADP [cytosol] + H+ [cytosol] + phosphate [cytosol] + thiosulfate(2-) [cytosol]
   Genes: Psychrobacter_sp._A1_bc48__testmultiplegenomes.RAST.CDS.1718 or (Psychrobacter_sp._A1_bc48__testmultiplegenomes.RAST.CDS.1714 or Psychrobacter_sp._A1_bc48__testmultiplegenomes.RAST.CDS.1715)

81. Tetradecanoate transport via proton symport
   H+ [extracellular space] + tetradecanoate (n-C14:0) [extracellular space] => H+ [cytosol] + tetradecanoate (n-C14:0) [cytosol]

82. uracil transport in via proton symport reversible
   H+ [extracellular space] + uracil [extracellular space] <=> H+ [cytosol] + uracil [cytosol]
   Genes: Psychrobacter_sp._A1_bc48__testmultiplegenomes.RAST.CDS.1069 or Psychrobacter_sp._A1_bc48__testmultiplegenomes.RAST.CDS.1973

83. L-valine reversible transport via proton symport
   H+ [extracellular space] + L-valine [extracellular space] <=> H+ [cytosol] + L-valine [cytosol]

84. Active Transport
   Sodium [extracellular space] + (R)-Pantothenate [extracellular space] <=> Sodium [cytosol] + (R)-Pantothenate [cytosol]
   Genes: Psychrobacter_sp._A1_bc48__testmultiplegenomes.RAST.CDS.1098

85. Major Facilitator (Mfs) Tcdb:2.A.18.6.3
   L-glutamate [extracellular space] + Sodium [extracellular space] => L-glutamate [cytosol] + Sodium [cytosol]
   Genes: Psychrobacter_sp._A1_bc48__testmultiplegenomes.RAST.CDS.634 or Psychrobacter_sp._A1_bc48__testmultiplegenomes.RAST.CDS.2885 or Psychrobacter_sp._A1_bc48__testmultiplegenomes.RAST.CDS.2883

86. Copper transport via ABC system, EC 3.6.3.4
   ATP [cytosol] + Cu2+ [extracellular space] + H2O [cytosol] => ADP [cytosol] + Cu2+ [cytosol] + H+ [cytosol] + phosphate [cytosol]
   Genes: Psychrobacter_sp._A1_bc48__testmultiplegenomes.RAST.CDS.2588 or Psychrobacter_sp._A1_bc48__testmultiplegenomes.RAST.CDS.3136 or Psychrobacter_sp._A1_bc48__testmultiplegenomes.RAST.CDS.1011 or Psychrobacter_sp._A1_bc48__testmultiplegenomes.RAST.CDS.1044 or Psychrobacter_sp._A1_bc48__testmultiplegenomes.RAST.CDS.2385

87. Copper export via ATPase, EC 3.6.3, 3.6.3.4
   ATP [cytosol] + Cu2+ [cytosol] + H2O [cytosol] => ADP [cytosol] + Cu2+ [extracellular space] + H+ [cytosol] + phosphate [cytosol]
   Genes: Psychrobacter_sp._A1_bc48__testmultiplegenomes.RAST.CDS.1011 or Psychrobacter_sp._A1_bc48__testmultiplegenomes.RAST.CDS.3136 or Psychrobacter_sp._A1_bc48__testmultiplegenomes.RAST.CDS.2588 or Psychrobacter_sp._A1_bc48__testmultiplegenomes.RAST.CDS.1044 or Psychrobacter_sp._A1_bc48__testmultiplegenomes.RAST.CDS.2385

88. Transport of Ferrous Iron into Blood
   Fe3+ [cytosol] => Fe3+ [extracellular space]

89. iron (III) transport via ABC system, EC 3.6.3.30
   ATP [cytosol] + Fe3+ [extracellular space] + H2O [cytosol] => ADP [cytosol] + Fe3+ [cytosol] + H+ [cytosol] + phosphate [cytosol]

90. L-lysine transport via ABC system, EC 3.6.3.21
   ATP [cytosol] + H2O [cytosol] + L-lysine [extracellular space] => ADP [cytosol] + H+ [cytosol] + L-lysine [cytosol] + phosphate [cytosol]
   Genes: Psychrobacter_sp._A1_bc48__testmultiplegenomes.RAST.CDS.642

91. L-lysine transport out via proton antiport reversible
   H+ [extracellular space] + L-lysine [cytosol] <=> H+ [cytosol] + L-lysine [extracellular space]
   Genes: Psychrobacter_sp._A1_bc48__testmultiplegenomes.RAST.CDS.75

92. magnesium transport via ABC system, EC 3.6.3.2
   ATP [cytosol] + H2O [cytosol] + magnesium [extracellular space] => ADP [cytosol] + H+ [cytosol] + magnesium [cytosol] + phosphate [cytosol]

93. magnesium transport in/out via permease (no H+)
   magnesium [cytosol] <=> magnesium [extracellular space]
   Genes: Psychrobacter_sp._A1_bc48__testmultiplegenomes.RAST.CDS.2530

94. ornithine transport via ABC system, EC 3.6.3.21
   ATP [cytosol] + H2O [cytosol] + Ornithine [extracellular space] => ADP [cytosol] + H+ [cytosol] + Ornithine [cytosol] + phosphate [cytosol]
   Genes: Psychrobacter_sp._A1_bc48__testmultiplegenomes.RAST.CDS.642

95. Y+Lat2 Utilized Transport
   L-arginine [extracellular space] + Ornithine [cytosol] <=> L-arginine [cytosol] + Ornithine [extracellular space]
   Genes: Psychrobacter_sp._A1_bc48__testmultiplegenomes.RAST.CDS.423 or Psychrobacter_sp._A1_bc48__testmultiplegenomes.RAST.CDS.1473

Genes: Psychrobacter_sp._A1_bc48__testmultiplegenomes.RAST.CDS.2182, Psychrobacter_sp._A1_bc48__testmultiplegenomes.RAST.CDS.1437, Psychrobacter_sp._A1_bc48__testmultiplegenomes.RAST.CDS.2758, Psychrobacter_sp._A1_bc48__testmultiplegenomes.RAST.CDS.2555, Psychrobacter_sp._A1_bc48__testmultiplegenomes.RAST.CDS.2557, Psychrobacter_sp._A1_bc48__testmultiplegenomes.RAST.CDS.2552, Psychrobacter_sp._A1_bc48__testmultiplegenomes.RAST.CDS.2554, Psychrobacter_sp._A1_bc48__testmultiplegenomes.RAST.CDS.2556, Psychrobacter_sp._A1_bc48__testmultiplegenomes.RAST.CDS.657, Psychrobacter_sp._A1_bc48__testmultiplegenomes.RAST.CDS.655, Psychrobacter_sp._A1_bc48__testmultiplegenomes.RAST.CDS.656, Psychrobacter_sp._A1_bc48__testmultiplegenomes.RAST.CDS.654, Psychrobacter_sp._A1_bc48__testmultiplegenomes.RAST.CDS.2885, Psychrobacter_sp._A1_bc48__testmultiplegenomes.RAST.CDS.2883, Psychrobacter_sp._A1_bc48__testmultiplegenomes.RAST.CDS.1247, Psychrobacter_sp._A1_bc48__testmultiplegenomes.RAST.CDS.467, Psychrobacter_sp._A1_bc48__testmultiplegenomes.RAST.CDS.1632, Psychrobacter_sp._A1_bc48__testmultiplegenomes.RAST.CDS.3136, Psychrobacter_sp._A1_bc48__testmultiplegenomes.RAST.CDS.2588, Psychrobacter_sp._A1_bc48__testmultiplegenomes.RAST.CDS.1011, Psychrobacter_sp._A1_bc48__testmultiplegenomes.RAST.CDS.1044, Psychrobacter_sp._A1_bc48__testmultiplegenomes.RAST.CDS.3142, Psychrobacter_sp._A1_bc48__testmultiplegenomes.RAST.CDS.2213, Psychrobacter_sp._A1_bc48__testmultiplegenomes.RAST.CDS.2212, Psychrobacter_sp._A1_bc48__testmultiplegenomes.RAST.CDS.2538, Psychrobacter_sp._A1_bc48__testmultiplegenomes.RAST.CDS.2123, Psychrobacter_sp._A1_bc48__testmultiplegenomes.RAST.CDS.2530, Psychrobacter_sp._A1_bc48__testmultiplegenomes.RAST.CDS.2385, Psychrobacter_sp._A1_bc48__testmultiplegenomes.RAST.CDS.1764, Psychrobacter_sp._A1_bc48__testmultiplegenomes.RAST.CDS.2274, Psychrobacter_sp._A1_bc48__testmultiplegenomes.RAST.CDS.234, Psychrobacter_sp._A1_bc48__testmultiplegenomes.RAST.CDS.235, Psychrobacter_sp._A1_bc48__testmultiplegenomes.RAST.CDS.2873, Psychrobacter_sp._A1_bc48__testmultiplegenomes.RAST.CDS.2872, Psychrobacter_sp._A1_bc48__testmultiplegenomes.RAST.CDS.2874, Psychrobacter_sp._A1_bc48__testmultiplegenomes.RAST.CDS.2871, Psychrobacter_sp._A1_bc48__testmultiplegenomes.RAST.CDS.642, Psychrobacter_sp._A1_bc48__testmultiplegenomes.RAST.CDS.2111, Psychrobacter_sp._A1_bc48__testmultiplegenomes.RAST.CDS.2110, Psychrobacter_sp._A1_bc48__testmultiplegenomes.RAST.CDS.1079, Psychrobacter_sp._A1_bc48__testmultiplegenomes.RAST.CDS.1078, Psychrobacter_sp._A1_bc48__testmultiplegenomes.RAST.CDS.1080, Psychrobacter_sp._A1_bc48__testmultiplegenomes.RAST.CDS.759, Psychrobacter_sp._A1_bc48__testmultiplegenomes.RAST.CDS.75, Psychrobacter_sp._A1_bc48__testmultiplegenomes.RAST.CDS.1820, Psychrobacter_sp._A1_bc48__testmultiplegenomes.RAST.CDS.1089, Psychrobacter_sp._A1_bc48__testmultiplegenomes.RAST.CDS.2868, Psychrobacter_sp._A1_bc48__testmultiplegenomes.RAST.CDS.2867, Psychrobacter_sp._A1_bc48__testmultiplegenomes.RAST.CDS.2866, Psychrobacter_sp._A1_bc48__testmultiplegenomes.RAST.CDS.1118, Psychrobacter_sp._A1_bc48__testmultiplegenomes.RAST.CDS.2300, Psychrobacter_sp._A1_bc48__testmultiplegenomes.RAST.CDS.1442, Psychrobacter_sp._A1_bc48__testmultiplegenomes.RAST.CDS.331, Psychrobacter_sp._A1_bc48__testmultiplegenomes.RAST.CDS.2127, Psychrobacter_sp._A1_bc48__testmultiplegenomes.RAST.CDS.91, Psychrobacter_sp._A1_bc48__testmultiplegenomes.RAST.CDS.2887, Psychrobacter_sp._A1_bc48__testmultiplegenomes.RAST.CDS.66, Psychrobacter_sp._A1_bc48__testmultiplegenomes.RAST.CDS.434, Psychrobacter_sp._A1_bc48__testmultiplegenomes.RAST.CDS.1664, Psychrobacter_sp._A1_bc48__testmultiplegenomes.RAST.CDS.1687, Psychrobacter_sp._A1_bc48__testmultiplegenomes.RAST.CDS.2809, Psychrobacter_sp._A1_bc48__testmultiplegenomes.RAST.CDS.1885, Psychrobacter_sp._A1_bc48__testmultiplegenomes.RAST.CDS.332, Psychrobacter_sp._A1_bc48__testmultiplegenomes.RAST.CDS.333, Psychrobacter_sp._A1_bc48__testmultiplegenomes.RAST.CDS.335, Psychrobacter_sp._A1_bc48__testmultiplegenomes.RAST.CDS.1775, Psychrobacter_sp._A1_bc48__testmultiplegenomes.RAST.CDS.334, Psychrobacter_sp._A1_bc48__testmultiplegenomes.RAST.CDS.1228, Psychrobacter_sp._A1_bc48__testmultiplegenomes.RAST.CDS.1270, Psychrobacter_sp._A1_bc48__testmultiplegenomes.RAST.CDS.540, Psychrobacter_sp._A1_bc48__testmultiplegenomes.RAST.CDS.2941, Psychrobacter_sp._A1_bc48__testmultiplegenomes.RAST.CDS.1091, Psychrobacter_sp._A1_bc48__testmultiplegenomes.RAST.CDS.542, Psychrobacter_sp._A1_bc48__testmultiplegenomes.RAST.CDS.541, Psychrobacter_sp._A1_bc48__testmultiplegenomes.RAST.CDS.36, Psychrobacter_sp._A1_bc48__testmultiplegenomes.RAST.CDS.2830, Psychrobacter_sp._A1_bc48__testmultiplegenomes.RAST.CDS.1714, Psychrobacter_sp._A1_bc48__testmultiplegenomes.RAST.CDS.1715, Psychrobacter_sp._A1_bc48__testmultiplegenomes.RAST.CDS.1717, Psychrobacter_sp._A1_bc48__testmultiplegenomes.RAST.CDS.1716, Psychrobacter_sp._A1_bc48__testmultiplegenomes.RAST.CDS.1718, Psychrobacter_sp._A1_bc48__testmultiplegenomes.RAST.CDS.1973, Psychrobacter_sp._A1_bc48__testmultiplegenomes.RAST.CDS.1069, Psychrobacter_sp._A1_bc48__testmultiplegenomes.RAST.CDS.26, Psychrobacter_sp._A1_bc48__testmultiplegenomes.RAST.CDS.29, Psychrobacter_sp._A1_bc48__testmultiplegenomes.RAST.CDS.28, Psychrobacter_sp._A1_bc48__testmultiplegenomes.RAST.CDS.1098, Psychrobacter_sp._A1_bc48__testmultiplegenomes.RAST.CDS.634, Psychrobacter_sp._A1_bc48__testmultiplegenomes.RAST.CDS.423, Psychrobacter_sp._A1_bc48__testmultiplegenomes.RAST.CDS.1473